A KEGG organism pathway
Organism: Rhodococcus sp. DN22 (Prokaryotes > Bacteria > Actinomycetota > Rhodococcus)
Derived from the reference map by orthology, which does not show that the pathway is active here.
Only part of this genome's gene assignments is listed here.

Genes:
mraY (RA302_17005): phospho-N-acetylmuramoyl-pentapeptide-transferase [K01000; EC 2.7.8.13]
mraY (RA302_19110): phospho-N-acetylmuramoyl-pentapeptide-transferase [K01000; EC 2.7.8.13]
alr (RA302_09545): alanine racemase [K01775; EC 5.1.1.1]
RA302_11735: D-alanine--D-alanine ligase family protein [K01921; EC 6.3.2.4]
murF (RA302_17010): UDP-N-acetylmuramoyl-tripeptide--D-alanyl-D-alanine ligase [K01929; EC 6.3.2.10]
murG (RA302_16990): UDP-N-acetylglucosamine--N-acetylmuramyl-(pentapeptide) pyrophosphoryl-undecaprenol N-acetylglucosamine transferase [K02563; EC 2.4.1.227]

This pathway is Vancomycin resistance - Rhodococcus sp. DN22.
KEGG pathway rhoo01502
Class: Human Diseases > Drug resistance: antimicrobial
